One subsystem of Path2Models BMID000000140768, a genome-scale metabolic model of Streptomyces griseus subsp. griseus (strain JCM 4626 / NBRC 13350): 15 reactions and 22 genes.
The model assigns no subsystems; reactions are grouped by the KEGG pathway of their KEGG reaction, so a group may be only a fragment of its pathway. Arrows are two-way because the pipeline did not curate directions.

1. L-Glutamate:ammonia ligase (ADP-forming), EC 6.3.1.2
   H(+) + L-glutamine zwitterion + ADP + phosphate <=> NH4(+) + ATP + L-glutamate  (intracellular)
   Genes: SGR_5264 or SGR_5302 or SGR_5315 or SGR_6473 or SGR_5040 or SGR_6768 or SGR_683

2. L-Glutamate:NADP+ oxidoreductase (transaminating), EC 1.4.1.13
   H(+) + 2-oxoglutarate + L-glutamine zwitterion + NADPH <=> NADP(+) + 2 L-glutamate  (intracellular)
   Genes: SGR_5483 or SGR_5484 or SGR_2604 or SGR_3482 or SGR_3484 or SGR_4536 or SGR_6784

3. L-glutamate:NAD+ oxidoreductase (transaminating), EC 1.4.1.14
   H(+) + NADH(2-) + 2-oxoglutarate + L-glutamine zwitterion <=> NAD(+) + 2 L-glutamate  (intracellular)
   Genes: SGR_5483 or SGR_5484 or SGR_2604 or SGR_3482 or SGR_3484 or SGR_4536 or SGR_6784

4. L-glutamate:NAD+ oxidoreductase (deaminating), EC 1.4.1.2, 1.4.1.3, 1.4.1.4
   H2O + NAD(+) + L-glutamate <=> H(+) + NADH(2-) + NH4(+) + 2-oxoglutarate  (intracellular)
   Genes: SGR_4536 or SGR_3482 or SGR_2604 or SGR_3484 or SGR_5483 or SGR_5484

5. L-Glutamate:NADP+ oxidoreductase (deaminating), EC 1.4.1.13, 1.4.1.2, 1.4.1.3, 1.4.1.4
   H2O + NADP(+) + L-glutamate <=> H(+) + NH4(+) + 2-oxoglutarate + NADPH  (intracellular)
   Genes: SGR_3482 or SGR_2604 or SGR_3484 or SGR_4536 or SGR_5483 or SGR_5484

6. NIRBD-RXN.c, EC 1.6.6.-, 1.7.1.4
   5 H(+) + 3 NADH(2-) + nitrite <=> NH4(+) + 2 H2O + 3 NAD(+)  (intracellular)
   Genes: SGR_5052 or SGR_5053

7. nitrite:NAD+ oxidoreductase, EC 1.17.3.2, 1.7.1.1, 1.7.1.2
   H(+) + NADH(2-) + nitrate <=> nitrite + H2O + NAD(+)  (intracellular)
   Genes: SGR_4284

8. nitrite:acceptor oxidoreductase, EC 1.7.99.4
   nitrite + H2O + an oxidized electron acceptor <=> nitrate + AH2  (intracellular)
   Genes: SGR_4284

9. nitrite:ferredoxin oxidoreductase, EC 1.7.7.2
   nitrite + 2 oxidized ferredoxin + H2O <=> 2 reduced ferredoxin + nitrate  (intracellular)
   Genes: SGR_4284

10. Ammonia:ferredoxin oxidoreductase, EC 1.7.7.1
   7 H(+) + nitrite + 6 reduced ferredoxin <=> NH4(+) + 6 oxidized ferredoxin + 2 H2O  (intracellular)
   Genes: SGR_5052 or SGR_5053

11. Nitrite reductase (NAD(P)H), EC 1.7.1.4
   5 H(+) + nitrite + 3 NADPH <=> NH4(+) + 2 H2O + 3 NADP(+)  (intracellular)
   Genes: SGR_5052 or SGR_5053

12. nitrite:NADP+ oxidoreductase, EC 1.7.1.1, 1.7.1.2, 1.7.1.3
   H(+) + nitrate + NADPH <=> nitrite + H2O + NADP(+)  (intracellular)
   Genes: SGR_4284

13. ethylnitronate:oxygen 2-oxidoreductase (nitrite-forming), EC 1.13.12.16
   H(+) + nitrite + H2O + flavin mononucleotide + acetaldehyde <=> FMNH2 + nitroethane + dioxygen  (intracellular)
   Genes: SGR_4995

14. ammonia:ferricytochrome-c oxidoreductase, EC 1.7.2.2
   6 H(+) + nitrite + 6 ferrocytochrome c <=> NH4(+) + 2 H2O + 6 ferricytochrome c  (intracellular)
   Genes: SGR_5052 or SGR_5053

15. carbonate hydro-lyase (carbon-dioxide-forming), EC 1.6.5.4, 4.2.1.1
   H(+) + bicarbonate <=> CO(2) + H2O  (intracellular)
   Genes: SGR_5412 or SGR_6209 or SGR_6562 or SGR_6586

Genes: SGR_5483, SGR_5484, SGR_2604, SGR_3482, SGR_3484, SGR_4536, SGR_6784, SGR_5264, SGR_5302, SGR_5315, SGR_6473, SGR_5040, SGR_6768, SGR_683, SGR_4284, SGR_4995, SGR_5052, SGR_5053, SGR_5412, SGR_6209, SGR_6562, SGR_6586

Subsystem: Nitrogen metabolism